Pentose and glucuronate interconversions in Fructilactobacillus lindneri DSM 20690 = JCM 11027
Subsystem of Lactobacillus lindneri DSM 20690 = JCM 11027 (Tjmoutinho/Lactobacillus), a genome-scale metabolic model of Fructilactobacillus lindneri DSM 20690 = JCM 11027. It holds 8 reactions and 8 genes.
The model file names no subsystems; reactions are grouped by the subsystem or pathway that their identifiers have in BiGG, VMH, KEGG or MetaCyc, so a group may be only a fragment of its pathway.

- ATP + D-Ribulose <-> ADP + H+ + D-Ribulose5-phosphate in the cytosol. ATP:D-ribulose 5-phosphotransferase (EC 2.7.1.16, 2.7.1.47), encoded by 1122148_._5_._peg_._281.
- Xylose <-> D-Lyxulose in the cytosol. D-xylose aldose-ketose-isomerase (EC 5.3.1.5), encoded by 1122148_._5_._peg_._903.
- ATP + D-Lyxulose <-> ADP + H+ + D-Xylulose5-phosphate in the cytosol. ATP:D-xylulose 5-phosphotransferase (EC 2.7.1.17), encoded by 1122148_._5_._peg_._1140.
- UTP + Glucose-1-phosphate <-> PPi + UDP-glucose in the cytosol. UTP:alpha-D-glucose-1-phosphate uridylyltransferase (EC 2.7.7.9), encoded by 1122148_._5_._peg_._850.
- L-ribulose-5-phosphate <-> L-Xylulose 5-phosphate in the cytosol. L-ribulose-5-phosphate 3-epimerase (EC 5.-.-.-, 5.1.3.1, 5.1.3.22), encoded by 1122148_._5_._peg_._1618.
- NADP + L-Lyxitol <-> NADPH + H+ + L-Arabinose in the cytosol. L-Arabitol:NADP+ 1-oxidoreductase (EC 1.1.1.21), encoded by 1122148_._5_._peg_._258.
- L-Arabinose <-> L-Ribulose in the cytosol. L-Arabinose aldose-ketose-isomerase (EC 5.3.1.4), encoded by 1122148_._5_._peg_._992.
- L-Xylulose 1-phosphate <-> Glycerone-phosphate + Glycolaldehyde in the cytosol. L-xylulose 1-phosphate glycolaldehyde-lyase (glycerone-phosphate-forming) (EC 4.1.2.19), encoded by 1122148_._5_._peg_._1068.